One subsystem of AGORA 1.03 Scardovia inopinata F0304, a genome-scale metabolic model of Scardovia inopinata F0304: 3 reactions and 2 genes.

1. L-Glutamate 5-Semialdehyde Dehydratase (Spontaneous)
   L-Glutamate 5-semialdehyde => 1-Pyrroline-5-carboxylate + H2O + H+  (cytosol)
   Genes: unknown gene

2. ornithine carbamoyltransferase, EC 2.1.3.3
   Carbamoyl phosphate + Ornithine <=> L-citrulline + H+ + phosphate  (cytosol)
   Genes: g.2728.peg.579

3. Ornithine Decarboxylase, EC 4.1.1.17
   H+ + Ornithine => CO2 + Putrescine  (cytosol)
   Genes: g.2728.peg.1276

Subsystem: Urea cycle